Thiamine metabolism in Erysipelotrichaceae bacterium 3 1 53 (metagenomic species pangenome msp_0278)
Subsystem of Gut microbiome atlas model msp_0278, a genome-scale metabolic model of Erysipelotrichaceae bacterium 3 1 53 (metagenomic species pangenome msp_0278). It holds 11 reactions.
The model file names no subsystems; reactions are grouped by the subsystem or pathway that their identifiers have in BiGG, VMH, KEGG or MetaCyc, so a group may be only a fragment of its pathway.

1. ATP:4-amino-5-hydroxymethyl-2-methylpyrimidine 5-phosphotransferase (rxn02484), EC 2.7.1.49
   ATP + Toxopyrimidine -> ADP + 4-Amino-5-phosphomethyl-2-methylpyrimidine  (cytosol)

2. ATP:4-amino-2-methyl-5-phosphomethylpyrimidine phosphotransferase (rxn03108), EC 2.7.4.7
   ATP + 4-Amino-5-phosphomethyl-2-methylpyrimidine <-> ADP + 4-Amino-2-methyl-5-diphosphomethylpyrimidine  (cytosol)

3. 2-Methyl-4-amino-5-hydroxymethylpyrimidine-diphosphate:4-methyl-5- (rxn02305), EC 2.5.1.3
   H+ + 4-Methyl-5--2-phosphoethyl-thiazole + 4-Amino-2-methyl-5-diphosphomethylpyrimidine <-> PPi + Thiamine phosphate  (cytosol)

4. thiamin phosphatase, extracellular (rxn01539), EC 3.1.3.-, 3.1.3.2
   H2O + Thiamine phosphate -> Phosphate + H+ + Thiamin  (cytosol)

5. ATP:thiamin pyrophosphotransferase (rxn00440), EC 2.7.6.2
   ATP + Thiamin -> AMP + TPP  (cytosol)

6. Thiamin diphosphate phosphohydrolase (rxn00436), EC 3.6.1.15
   H2O + TPP -> Phosphate + H+ + Thiamine phosphate  (cytosol)

7. ATP:thiamin pyrophosphotransferase (rxn00437), EC 2.7.4.15, 2.7.6.2
   ATP + TPP <-> ADP + Thiamin triphosphate  (cytosol)

8. ATP:thiamine phosphotransferase (rxn01538), EC 2.7.1.89
   ATP + Thiamin -> ADP + Thiamine phosphate  (cytosol)

9. ATP:4-methyl-5-(2-hydroxyethyl)-thiazole 2-phosphotransferase (rxn03075), EC 2.7.1.50
   ATP + 4-Methyl-5--2-hydroxyethyl-thiazole -> ADP + 4-Methyl-5--2-phosphoethyl-thiazole  (cytosol)

10. 1-Deoxy-D-xylulose-5-phosphate pyruvate-lyase (carboxylating) (rxn03909), EC 2.2.1.7
   Pyruvate + H+ + Glyceraldehyde3-phosphate -> CO2 + 1-deoxy-D-xylulose5-phosphate  (cytosol)

11. L-cysteine:[ThiI] sulfurtransferase (rxn07292), EC 2.8.1.7
   L-Cysteine + C15811 <-> L-Alanine + C15812  (cytosol)